Burkholderia_xenovorans_LB400_SEED_model (yw595/SEED): Glycine cleavage system
Organism: Paraburkholderia xenovorans LB400
3 reactions and 4 genes.

1. glycine:lipoylprotein oxidoreductase (decarboxylating and (rxn06377), EC 1.4.4.2
   Glycine + H+ + Lipoylprotein → CO2 + S-Aminomethyldihydrolipoylprotein  (cytosol)
   Genes: peg.8072

2. S-aminomethyldihydrolipoylprotein:(6S)-tetrahydrofolate (rxn06600), EC 2.1.2.10
   Tetrahydrofolate + S-Aminomethyldihydrolipoylprotein → NH3 + 5-10-Methylenetetrahydrofolate + Dihydrolipolprotein  (cytosol)
   Genes: peg.8073 and peg.8074

3. dihydrolipoylprotein:NAD+ oxidoreductase (rxn06493), EC 1.8.1.4
   NAD + Dihydrolipolprotein ⇌ NADH + H+ + Lipoylprotein  (cytosol)
   Genes: (peg.6591) or (peg.8072 and peg.8073) or (peg.8073)